One subsystem of SRR9220208.asm1 (Gibbons-Lab/2021_microbiome_course_data), a genome-scale metabolic model of an organism or community that the file does not name: 14 reactions and 17 genes.
The model file names no subsystems; reactions are grouped by the subsystem or pathway that their identifiers have in BiGG, VMH, KEGG or MetaCyc, so a group may be only a fragment of its pathway.

1. Acetate kinase, EC 2.7.2.1, 2.7.2.15
   Acetate + ATP <=> Acetyl phosphate + ADP  (cytosol)
   Genes: k141_91_13 or k141_91_14
   Rhea 11352, 11353; KEGG R00315; MetaNetX MNXR95269

2. Phosphotransacetylase, EC 2.3.1.8
   Acetyl-CoA + Phosphate <=> Acetyl phosphate + CoA  (cytosol)
   Genes: k141_91_12
   Rhea 19521, 19522; KEGG R00230; MetaNetX MNXR103319

3. Aldose reductase (acetol)
   Acetol cytosol + H+ + NADPH => (S)-Propane-1,2-diol + NADP+  (cytosol)
   Genes: k141_12_7 or k141_12_8 or k141_56_157
   MetaNetX MNXR95789

4. Lactate racemase, EC 5.1.2.1
   L-Lactate <=> D-Lactate  (cytosol)
   Genes: k141_71_3 or k141_91_45
   Rhea 10960, 10961; KEGG R01450; MetaNetX MNXR101281

5. Sodium transport out via ABC system, EC 3.6.3.15, 3.6.3.7
   ATP [cytosol] + H2O [cytosol] + Sodium [cytosol] => ADP [cytosol] + H+ [cytosol] + Sodium [extracellular space] + Phosphate [cytosol]
   Genes: k141_56_98
   Rhea 14633, 14634; MetaNetX MNXR101802

6. Oxaloacetate decarboxylase, EC 1.1.1.38, 1.1.1.40, 4.1.1.3
   H+ + Oxaloacetate => CO2 + Pyruvate  (cytosol)
   Genes: k141_69_27
   Rhea 15641, 15642; KEGG R00217; MetaNetX MNXR102097

7. D3AIBT
   D-3-Amino-isobutanoate + Pyruvate <=> 2-Methyl-3-oxopropanoate + L-Alanine  (cytosol)

8. Pyruvate formate lyase, EC 2.3.1.54
   CoA + Pyruvate => Acetyl-CoA + Formate  (cytosol)
   Genes: k141_7_64 or k141_7_66 or k141_7_67 or (k141_7_64 and k141_7_66) or (k141_7_64 and k141_7_67) or (k141_7_64 and k141_7_66 and k141_7_67)
   Rhea 11844, 11845; KEGG R00212; MetaNetX MNXR102514

9. Acetaldehyde dehydrogenase (acetylating), EC 1.2.1.10
   Acetaldehyde + CoA + NAD+ <=> Acetyl-CoA + H+ + NADH  (cytosol)
   Genes: k141_56_157
   Rhea 23288, 23289; KEGG R00228; MetaNetX MNXR95210

10. Succinyl-CoA:acetate CoA transferase, EC 2.8.3.18
   Acetate + Succinyl-CoA <=> Acetyl-CoA + Succinate  (cytosol)
   Rhea 35711, 35712; KEGG R10343; MetaNetX MNXR104636

11. Pyruvate flavodoxin oxidoreductase, EC 1.2.7.-, 1.2.7.1
   CoA + Flavodoxin (oxidized) - obsolete + H+ + Pyruvate => Acetyl-CoA + CO2 + Flavodoxin (reduced) - obsolete  (cytosol)
   Genes: k141_29_34
   KEGG R10866; MetaNetX MNXR102515

12. PANO
   H2O + Methylglyoxal + NAD+ => 2 H+ + NADH + Pyruvate  (cytosol)
   Genes: k141_12_103

13. Alcohol dehydrogenase  reverse rxn  acetaldehyde   ethanol, EC 1.1.1.1, 1.1.1.71
   Acetaldehyde + H+ + NADH <=> Ethanol + NAD+  (cytosol)
   Genes: k141_57_2
   Rhea 25290, 25291; KEGG R00754; MetaNetX MNXR95725

14. Alcohol dehydrogenase (ethanol), EC 1.1.1.1, 1.1.1.71
   Ethanol + NAD+ <=> Acetaldehyde + H+ + NADH  (cytosol)
   Genes: k141_12_102 or k141_56_157 or k141_57_2
   Rhea 25290, 25291; KEGG R00754; MetaNetX MNXR95725

Subsystem: Pyruvate metabolism